Glycerophospholipid metabolism in an organism or community that the file does not name
Subsystem of iGint (maureencarey/paradigm), a genome-scale metabolic model of an organism or community that the file does not name. It holds 59 reactions and 8 genes.
The model file names no subsystems; reactions are grouped by the subsystem or pathway that their identifiers have in BiGG, VMH, KEGG or MetaCyc, so a group may be only a fragment of its pathway.

reaction | equation | compartment | EC | gene rule | PMID
APH140: Acylphosphatase (C14:0) | H2O + Tetradecanoyl-phosphate (n-C14:0) -> 2 H+ + Phosphate + Tetradecanoate (n-C14:0) | cytoplasm | - | - | -
2AGPEAT140: 2-acyl-glycerophospho-ethanolamine acyltransferase (n-C14:0) | 2-Acyl-sn-glycero-3-phosphoethanolamine (n-C14:0) + ATP + Tetradecanoate (n-C14:0) -> AMP + Phosphatidylethanolamine (ditetradecanoyl, n-C14:0) + Diphosphate | cytoplasm | - | - | -
2AGPGAT140: 2-acyl-glycerophospho-glycerol acyltransferase (n-C14:0) | 2-Acyl-sn-glycero-3-phosphoglycerol (n-C14:0) + ATP + Tetradecanoate (n-C14:0) -> AMP + Phosphatidylglycerol (ditetradecanoyl, n-C14:0) + Diphosphate | cytoplasm | - | - | -
APH160: Acylphosphatase (C16:0) | H2O + Hexadecanoyl-phosphate (n-C16:0) -> 2 H+ + Hexadecanoate (n-C16:0) + Phosphate | cytoplasm | - | - | -
2AGPEAT160: 2-acyl-glycerophospho-ethanolamine acyltransferase (n-C16:0) | 2-Acyl-sn-glycero-3-phosphoethanolamine (n-C16:0) + ATP + Hexadecanoate (n-C16:0) -> AMP + Phosphatidylethanolamine (dihexadecanoyl, n-C16:0) + Diphosphate | cytoplasm | 2.3.1.40 | - | -
2AGPGAT160: 2-acyl-glycerophospho-glycerol acyltransferase (n-C16:0) | 2-Acyl-sn-glycero-3-phosphoglycerol (n-C16:0) + ATP + Hexadecanoate (n-C16:0) -> AMP + Phosphatidylglycerol (dihexadecanoyl, n-C16:0) + Diphosphate | cytoplasm | - | - | -
APH161: Acylphosphatase (C16:1) | H2O + Hexadecanoyl-phosphate (n-C16:1) -> 2 H+ + Hexadecenoate (n-C16:1) + Phosphate | cytoplasm | - | - | -
2AGPGAT161: 2-acyl-glycerophospho-glycerol acyltransferase (n-C16:1) | 2-Acyl-sn-glycero-3-phosphoglycerol (n-C16:1) + ATP + Hexadecenoate (n-C16:1) -> AMP + Phosphatidylglycerol (dihexadec-9-enoyl, n-C16:1) + Diphosphate | cytoplasm | - | - | -
2AGPEAT161: 2-acyl-glycerophospho-ethanolamine acyltransferase (n-C16:1) | 2-Acyl-sn-glycero-3-phosphoethanolamine (n-C16:1) + ATP + Hexadecenoate (n-C16:1) -> AMP + Phosphatidylethanolamine (dihexadec-9enoyl, n-C16:1) + Diphosphate | cytoplasm | - | - | -
DASYN161: CDP-diacylglycerol synthetase (n-C16:1) | CTP + H+ + 1,2-dihexadec-9-enoyl-sn-glycerol 3-phosphate -> CDP-1,2-dihexadec-9-enoylglycerol + Diphosphate | cytoplasm | 2.7.7.41 | - | -
PSD120: Phosphatidylserine decarboxylase (n-C12:0) | H+ + Phosphatidylserine (didodecanoyl, n-C12:0) -> CO2 + Phosphatidylethanolamine (didodecanoyl, n-C12:0) | cytoplasm | 4.1.1.65 | - | -
PSD160: Phosphatidylserine decarboxylase (n-C16:0) | H+ + Phosphatidylserine (dihexadecanoyl, n-C16:0) -> CO2 + Phosphatidylethanolamine (dihexadecanoyl, n-C16:0) | cytoplasm | 4.1.1.65 | - | -
1AGPEAT1801835Z9Z12Z: 1-acylglycerophosphoethanolamine O-acyltransferase (18:0/18:3(5Z,12Z,15Z)) | 1-Acyl-sn-glycero-3-phosphoethanolamine (n-C18:0) + Pinolenyl-coa -> CoA + Phosphatidylethanolamine (18:0/18:3(5Z,9Z,12Z)) | cytoplasm | - | - | -
1AGPEAT1819Z1829Z12Z: 1-acylglycerophosphoethanolamine O-acyltransferase (18:1(9Z)/18:2(9Z,12Z)) | 1-Acyl-sn-glycero-3-phosphoethanolamine (18:1(9Z)) + Linoleic coenzyme A -> CoA + Phosphatidylethanolamine (18:1(9Z)/18:2(9Z,12Z)) | cytoplasm | - | - | -
1AGPEAT1819Z1835Z9Z12Z: 1-acylglycerophosphoethanolamine O-acyltransferase (18:1(9Z)/18:3(5Z,12Z,15Z)) | 1-Acyl-sn-glycero-3-phosphoethanolamine (18:1(9Z)) + Pinolenyl-coa -> CoA + Phosphatidylethanolamine (18:1(9Z)/18:3(5Z,9Z,12Z)) | cytoplasm | - | - | -
CDPDAGS1819Z160: CDP-diacylglycerol synthetase (18:1(9Z)/16:0) | CTP + 3 H+ + 1-(9Z)-octadecenoyl,2-hexadecanoyl-sn-glycerol 3-phosphate -> CDP-1-(11Z)-octadecenoyl,2-hexadecanoyl-sn-glycerol + Diphosphate | cytoplasm | - | - | -
PGPS1819Z160: Phosphatidylglycerolphosphate synthase (18:1(9Z)/16:0) | CDP-1-(11Z)-octadecenoyl,2-hexadecanoyl-sn-glycerol + Glycerol 3-phosphate -> CMP + Phosphatidylglycerophosphate (1-(9Z)-octadecenoyl,2-hexadecanoyl, 18:1(9Z)/16:0) | cytoplasm | - | - | -
DASYN120: CDP-diacylglycerol synthetase (n-C12:0) | CTP + H+ + 1,2-didodecanoyl-sn-glycerol 3-phosphate -> CDP-1,2-didodecanoylglycerol + Diphosphate | cytoplasm | 2.7.7.41 | - | -
DASYN141: CDP-diacylglycerol synthetase (n-C14:1) | CTP + H+ + 1,2-ditetradec-7-enoyl-sn-glycerol 3-phosphate -> CDP-1,2-ditetradec-7-enoylglycerol + Diphosphate | cytoplasm | 2.7.7.41 | - | -
DASYN160: CDP-diacylglycerol synthetase (n-C16:0) | CTP + H+ + 1,2-dihexadecanoyl-sn-glycerol 3-phosphate -> CDP-1,2-dihexadecanoylglycerol + Diphosphate | cytoplasm | 2.7.7.41 | - | -
PGSA160: Phosphatidylglycerol synthase (n-C16:0) | CDP-1,2-dihexadecanoylglycerol + Glycerol 3-phosphate -> CMP + H+ + Phosphatidylglycerophosphate (dihexadecanoyl, n-C16:0) | cytoplasm | 2.7.8.5 | - | -
PSD140: Phosphatidylserine decarboxylase (n-C14:0) | H+ + Phosphatidylserine (ditetradecanoyl, n-C14:0) -> CO2 + Phosphatidylethanolamine (ditetradecanoyl, n-C14:0) | cytoplasm | - | - | -
PSD161: Phosphatidylserine decarboxylase (n-C16:1) | H+ + Phosphatidylserine (dihexadec-9-enoyl, n-C16:1) -> CO2 + Phosphatidylethanolamine (dihexadec-9enoyl, n-C16:1) | cytoplasm | 4.1.1.65 | - | -
1AGPEAT18111Z1819Z: 1-acylglycerophosphoethanolamine O-acyltransferase (18:1(11Z)/18:1(9Z)) | 1-Acyl-sn-glycero-3-phosphoethanolamine (18:1(11Z)) + (9Z)-octadecenoyl-coa -> CoA + Phosphatidylethanolamine (18:1(11Z)/18:1(9Z)) | cytoplasm | - | - | -
APH141: Acylphosphatase (C14:1) | H2O + Tetradecanoyl-phosphate (n-C14:1) -> 2 H+ + Phosphate + Tetradecenoate (n-C14:1) | cytoplasm | - | - | -
2AGPGAT141: 2-acyl-glycerophospho-glycerol acyltransferase (n-C14:1) | 2-Acyl-sn-glycero-3-phosphoglycerol (n-C14:1) + ATP + Tetradecenoate (n-C14:1) -> AMP + Phosphatidylglycerol (ditetradec-7-enoyl, n-C14:1) + Diphosphate | cytoplasm | - | - | -
2AGPEAT141: 2-acyl-glycerophospho-ethanolamine acyltransferase (n-C14:1) | 2-Acyl-sn-glycero-3-phosphoethanolamine (n-C14:1) + ATP + Tetradecenoate (n-C14:1) -> AMP + Phosphatidylethanolamine (ditetradec-7-enoyl, n-C14:1) + Diphosphate | cytoplasm | - | - | -
DASYN140: CDP-diacylglycerol synthetase (n-C14:0) | CTP + H+ + 1,2-ditetradecanoyl-sn-glycerol 3-phosphate -> CDP-1,2-ditetradecanoylglycerol + Diphosphate | cytoplasm | 2.7.7.41 | - | -
PSD181: Phosphatidylserine decarboxylase (n-C18:1) | H+ + Phosphatidylserine (dioctadec-11-enoyl, n-C18:1) -> CO2 + Phosphatidylethanolamine (dioctadec-11-enoyl, n-C18:1) | cytoplasm | 4.1.1.65 | - | -
1AGPEAT18111Z1829Z12Z: 1-acylglycerophosphoethanolamine O-acyltransferase (18:1(11Z)/18:2(9Z,12Z)) | 1-Acyl-sn-glycero-3-phosphoethanolamine (18:1(11Z)) + Linoleic coenzyme A -> CoA + Phosphatidylethanolamine (18:1(11Z)/18:2(9Z,12Z)) | cytoplasm | - | - | -
1AGPEAT18111Z1835Z9Z12Z: 1-acylglycerophosphoethanolamine O-acyltransferase (18:1(11Z)/18:3(5Z,12Z,15Z)) | 1-Acyl-sn-glycero-3-phosphoethanolamine (18:1(11Z)) + Pinolenyl-coa -> CoA + Phosphatidylethanolamine (18:1(11Z)/18:3(5Z,9Z,12Z)) | cytoplasm | - | - | -
1AGPEAT18111Z1845Z9Z12Z15Z: 1-acylglycerophosphoethanolamine O-acyltransferase (18:1(11Z)/18:4(5Z,9Z,12Z,15Z)) | 1-Acyl-sn-glycero-3-phosphoethanolamine (18:1(11Z)) + Coniferonyl-coa -> CoA + Phosphatidylethanolamine (18:1(11Z)/18:4(5Z,9Z,12Z,15Z)) | cytoplasm | - | - | -
1AGPEAT1829Z12Z1835Z9Z12Z: 1-acylglycerophosphoethanolamine O-acyltransferase (18:2(9Z,12Z)/18:3(5Z,12Z,15Z)) | 1-Acyl-sn-glycero-3-phosphoethanolamine (18:2(9Z,12Z)) + Pinolenyl-coa -> CoA + Phosphatidylethanolamine (18:2(9Z,12Z)/18:3(5Z,9Z,12Z)) | cytoplasm | - | - | -
CDPDAGS18111Z160: CDP-diacylglycerol synthetase (18:1(11Z)/16:0) | CTP + 3 H+ + 1-(11Z)-octadecenoyl,2-hexadecanoyl-sn-glycerol 3-phosphate -> CDP-1-(9Z)-octadecenoyl,2-hexadecanoyl-sn-glycerol + Diphosphate | cytoplasm | - | - | -
PGPS18111Z160: Phosphatidylglycerolphosphate synthase (18:1(11Z)/16:0) | CDP-1-(9Z)-octadecenoyl,2-hexadecanoyl-sn-glycerol + Glycerol 3-phosphate -> CMP + Phosphatidylglycerophosphate (1-(11Z)-octadecenoyl,2-hexadecanoyl, 18:1(11Z)/16:0) | cytoplasm | - | - | -
APH120: Acylphosphatase (C12:0) | Dodecanoly-phosphate (n-C12:0) + H2O -> Dodecanoate (n-C12:0) + 2 H+ + Phosphate | cytoplasm | - | - | -
2AGPGAT120: 2-acyl-glycerophospho-glycerol acyltransferase (n-C12:0) | 2-Acyl-sn-glycero-3-phosphoglycerol (n-C12:0) + ATP + Dodecanoate (n-C12:0) -> AMP + Phosphatidylglycerol (didodecanoyl, n-C12:0) + Diphosphate | cytoplasm | - | - | -
2AGPEAT120: 2-acyl-glycerophospho-ethanolamine acyltransferase (n-C12:0) | 2-Acyl-sn-glycero-3-phosphoethanolamine (n-C12:0) + ATP + Dodecanoate (n-C12:0) -> AMP + Phosphatidylethanolamine (didodecanoyl, n-C12:0) + Diphosphate | cytoplasm | - | - | -
APH180: Acylphosphatase (C18:0) | H2O + Octadecanoyl-phosphate (n-C18:0) -> 2 H+ + Octadecanoate (n-C18:0) + Phosphate | cytoplasm | - | - | -
2AGPGAT180: 2-acyl-glycerophospho-glycerol acyltransferase (n-C18:0) | 2-Acyl-sn-glycero-3-phosphoglycerol (n-C18:0) + ATP + Octadecanoate (n-C18:0) -> AMP + Phosphatidylglycerol (dioctadecanoyl, n-C18:0) + Diphosphate | cytoplasm | - | - | -
2AGPEAT180: 2-acyl-glycerophospho-ethanolamine acyltransferase (n-C18:0) | 2-Acyl-sn-glycero-3-phosphoethanolamine (n-C18:0) + ATP + Octadecanoate (n-C18:0) -> AMP + Phosphatidylethanolamine (dioctadecanoyl, n-C18:0) + Diphosphate | cytoplasm | 2.3.1.40 | - | -
APH181: Acylphosphatase (C18:1) | H2O + Octadecanoyl-phosphate (n-C18:1) -> 2 H+ + Octadecenoate (n-C18:1) + Phosphate | cytoplasm | - | - | -
2AGPEAT181: 2-acyl-glycerophospho-ethanolamine acyltransferase (n-C18:1) | 2-Acyl-sn-glycero-3-phosphoethanolamine (n-C18:1) + ATP + Octadecenoate (n-C18:1) -> AMP + Phosphatidylethanolamine (dioctadec-11-enoyl, n-C18:1) + Diphosphate | cytoplasm | - | - | -
2AGPGAT181: 2-acyl-glycerophospho-glycerol acyltransferase (n-C18:1) | 2-Acyl-sn-glycero-3-phosphoglycerol (n-C18:1) + ATP + Octadecenoate (n-C18:1) -> AMP + Phosphatidylglycerol (dioctadec-11-enoyl, n-C18:1) + Diphosphate | cytoplasm | - | - | -
DASYN180: CDP-diacylglycerol synthetase (n-C18:0) | CTP + H+ + 1,2-dioctadecanoyl-sn-glycerol 3-phosphate -> CDP-1,2-dioctadecanoylglycerol + Diphosphate | cytoplasm | 2.7.7.41 | - | -
DASYN181: CDP-diacylglycerol synthetase (n-C18:1) | CTP + H+ + 1,2-dioctadec-11-enoyl-sn-glycerol 3-phosphate -> CDP-1,2-dioctadec-11-enoylglycerol + Diphosphate | cytoplasm | 2.7.7.41 | - | -
PSD180: Phosphatidylserine decarboxylase (n-C18:0) | H+ + Phosphatidylserine (dioctadecanoyl, n-C18:0) -> CO2 + Phosphatidylethanolamine (dioctadecanoyl, n-C18:0) | cytoplasm | 4.1.1.65 | - | -
1AGPEAT1801819Z: 1-acylglycerophosphoethanolamine O-acyltransferase (18:0/18:1(9Z)) | 1-Acyl-sn-glycero-3-phosphoethanolamine (n-C18:0) + (9Z)-octadecenoyl-coa -> CoA + Phosphatidylethanolamine (18:0/18:1(9Z)) | cytoplasm | - | - | -
1AGPEAT1801829Z12Z: 1-acylglycerophosphoethanolamine O-acyltransferase (18:0/18:2(9Z,12Z)) | 1-Acyl-sn-glycero-3-phosphoethanolamine (n-C18:0) + Linoleic coenzyme A -> CoA + Phosphatidylethanolamine (18:0/18:2(9Z,12Z)) | cytoplasm | - | - | -
1AGPEAT1801845Z9Z12Z15Z: 1-acylglycerophosphoethanolamine O-acyltransferase (18:0/18:4(5Z,9Z,12Z,15Z)) | 1-Acyl-sn-glycero-3-phosphoethanolamine (n-C18:0) + Coniferonyl-coa -> CoA + Phosphatidylethanolamine (18:0/18:4(5Z,9Z,12Z,15Z)) | cytoplasm | - | - | -
1AGPEAT1819Z1819Z: 1-acylglycerophosphoethanolamine O-acyltransferase (18:1(9Z)/18:1(9Z)) | 1-Acyl-sn-glycero-3-phosphoethanolamine (18:1(9Z)) + (9Z)-octadecenoyl-coa -> CoA + Phosphatidylethanolamine (18:1(9Z)/18:1(9Z)) | cytoplasm | - | - | -
1AGPEAT1819Z1845Z9Z12Z15Z: 1-acylglycerophosphoethanolamine O-acyltransferase (18:1(9Z)/18:4(5Z,9Z,12Z,15Z)) | 1-Acyl-sn-glycero-3-phosphoethanolamine (18:1(9Z)) + Coniferonyl-coa -> CoA + Phosphatidylethanolamine (18:1(9Z)/18:4(5Z,9Z,12Z,15Z)) | cytoplasm | - | - | -
CDIPTr_cho: Phosphatidylinositol synthase (Homo sapiens) | CDP-diacylglycerol(2-) + Myo-Inositol -> CMP + H+ + 1-phosphatidyl-1D-myo-inositol(1-) | cytoplasm | 2.7.8.11 | GLP15_153 | -
PIK4_cho: Phosphatidylinositol 4-kinase | ATP + 1-phosphatidyl-1D-myo-inositol(1-) -> ADP + H+ + 1-phosphatidyl-1D-myo-inositol 4-phosphate(3-) | cytoplasm | 2.7.1.67 | GLP15_2126 | -
PI4P5K_cho: Phosphatidylinositol 4-phosphate 5-kinase | ATP + 1-phosphatidyl-1D-myo-inositol 4-phosphate(3-) -> ADP + H+ + Phosphatidylinositol 4,5-bisphosphate | cytoplasm | 2.7.1.68 | GLP15_2048 | -
G3PD1ir: Glycerol 3 phosphate dehydrogenase  NAD | Dihydroxyacetone phosphate + H+ + NADH -> Glycerol 3-phosphate + NAD+ | cytoplasm | 1.1.1.94, 1.1.1.8 | GLP15_1835 or GLP15_3807 or GLP15_3274 | -
GPDDA2: Glycerophosphodiester phosphodiesterase (Glycerophosphoethanolamine) | Sn-Glycero-3-phosphoethanolamine + H2O -> Ethanolamine + Glycerol 3-phosphate + H+ | cytoplasm | 3.1.4.2, 3.1.4.46 | GLP15_351 | -
ETHAK: Ethanolamine kinase | ATP + Ethanolamine -> ADP + Ethanolamine phosphate + H+ | cytoplasm | 2.7.1.82 | GLP15_2669 | -
PI4P5K_pf: 1-phosphatidylinositol-4-phosphate 5-kinase | ATP + 0.01 Phosphatidyl 4D myo inositol -> ADP + H+ + 0.01 1 Phosphatidyl D myo inositol 4 5 bisphosphate | cytoplasm | - | - | -